Transport in an organism or community that the file does not name
Subsystem of AAA028I14 (celawson87/reverseEcology), a genome-scale metabolic model of an organism or community that the file does not name. It holds 35 reactions and 25 genes.
The model file names no subsystems; reactions are grouped by the subsystem or pathway that their identifiers have in BiGG, VMH, KEGG or MetaCyc, so a group may be only a fragment of its pathway.

reaction | equation | compartment | EC | gene rule | PMID
Dipeptide transport via ABC system (met-ala) | met-L-ala-L [extracellular] + H2O [cytosol] + ATP [cytosol] -> Phosphate [cytosol] + H+ [cytosol] + ADP [cytosol] + met-L-ala-L [cytosol] | several | 3.A.1.5.- | AAA028I14_CDS_823 or AAA028I14_CDS_825 | -
L-Valine-ABC transport | L-Valine [extracellular] + H2O [cytosol] + ATP [cytosol] -> L-Valine [cytosol] + Phosphate [cytosol] + H+ [cytosol] + ADP [cytosol] | several | 3.6.3.22 | AAA028I14_CDS_1113 or AAA028I14_CDS_1115 or AAA028I14_CDS_1117 or AAA028I14_CDS_1114 or AAA028I14_CDS_1116 | -
Dipeptide transport via ABC system (ala-leu) | H2O [cytosol] + ATP [cytosol] + Ala-Leu [extracellular] -> Phosphate [cytosol] + Ala-Leu [cytosol] + H+ [cytosol] + ADP [cytosol] | several | 3.6.3.23, 3.A.1.5.- | AAA028I14_CDS_823 or AAA028I14_CDS_825 | -
Gly-Cys ABC transporters | Gly-Cys [extracellular] + H2O [cytosol] + ATP [cytosol] -> Phosphate [cytosol] + Gly-Cys [cytosol] + ADP [cytosol] | several | 3.A.1.5.- | AAA028I14_CDS_823 or AAA028I14_CDS_825 | -
cytochrome oxidase bd (menaquinol-8: 2 protons) | 0.5 O2 [cytosol] + 2 H+ [cytosol] + Menaquinol 8 [cytosol] -> Menaquinone 8 [cytosol] + H2O [cytosol] + 2 H+ [extracellular] | several | - | AAA028I14_CDS_1362 or AAA028I14_CDS_1361 or AAA028I14_CDS_1235 or AAA028I14_CDS_1234 | -
Gly-Try ABC transporters | H2O [cytosol] + ATP [cytosol] + Gly-Tyr [extracellular] -> Gly-Tyr [cytosol] + Phosphate [cytosol] + ADP [cytosol] | several | 3.A.1.5.- | AAA028I14_CDS_823 or AAA028I14_CDS_825 | -
NADH dehydrogenase (ubiquinone-8 & 3.5 protons) | Ubiquinone-8 [cytosol] + NADH [cytosol] + 4.5 H+ [cytosol] <-> NAD [cytosol] + Ubiquinol-8 [cytosol] + 3.5 H+ [extracellular] | several | 1.6.5.3 | unknown genes and AAA028I14_CDS_982 and unknown genes | -
potassium transport out via proton antiport | K+ [cytosol] + H+ [extracellular] <-> H+ [cytosol] + K+ [extracellular] | several | 2.A.37.-.- | AAA028I14_CDS_1295 or AAA028I14_CDS_1294 | -
Dipeptide transport via ABC system (cgly) | H2O [cytosol] + Cys-Gly [extracellular] + ATP [cytosol] -> Phosphate [cytosol] + Cys-Gly [cytosol] + H+ [cytosol] + ADP [cytosol] | several | 3.6.3.23, 3.A.1.5.- | AAA028I14_CDS_823 or AAA028I14_CDS_825 | -
Dipeptide transport via ABC system (ala-glu) | ala-L-glu-L [extracellular] + H2O [cytosol] + ATP [cytosol] -> Phosphate [cytosol] + H+ [cytosol] + ADP [cytosol] + ala-L-glu-L [cytosol] | several | 3.A.1.5.- | AAA028I14_CDS_823 or AAA028I14_CDS_825 | -
Dipeptide transport via ABC system (gly-asp) | H2O [cytosol] + gly-asp-L [extracellular] + ATP [cytosol] -> Phosphate [cytosol] + H+ [cytosol] + gly-asp-L [cytosol] + ADP [cytosol] | several | 3.6.3.23 | AAA028I14_CDS_823 or AAA028I14_CDS_825 | -
cytochrome oxidase bo3 (ubiquinol-8: 2.5 protons) | 0.5 O2 [cytosol] + 2.5 H+ [cytosol] + Ubiquinol-8 [cytosol] -> Ubiquinone-8 [cytosol] + H2O [cytosol] + 2.5 H+ [extracellular] | several | - | unknown genes and AAA028I14_CDS_1234 and AAA028I14_CDS_1235 and unknown gene) or (AAA028I14_CDS_1362 and AAA028I14_CDS_1361) or (unknown gene and AAA028I14_CDS_1360 and unknown genes | -
cytochrome-c oxidase (H+/e- = 2) | 0.5 O2 [cytosol] + 2 Cytochrome c2+ [cytosol] + 6 H+ [cytosol] <-> H2O [cytosol] + 2 Cytochrome c3+ [cytosol] + 4 H+ [extracellular] | several | 1.9.3.1 | unknown gene and AAA028I14_CDS_1232 and AAA028I14_CDS_1238 and (AAA028I14_CDS_1239 or AAA028I14_CDS_1317) | -
Dipeptide transport via ABC system (ala-his) | H2O [cytosol] + Ala-His [extracellular] + ATP [cytosol] -> Phosphate [cytosol] + H+ [cytosol] + Ala-His [cytosol] + ADP [cytosol] | several | 3.6.3.23, 3.A.1.5.- | AAA028I14_CDS_823 or AAA028I14_CDS_825 | -
Gly-Leu ABC transporters | Gly-Leu [extracellular] + H2O [cytosol] + ATP [cytosol] -> Phosphate [cytosol] + ADP [cytosol] + Gly-Leu [cytosol] | several | 3.A.1.5.- | AAA028I14_CDS_823 or AAA028I14_CDS_825 | -
Dipeptide transport via ABC system (ala-asp) | H2O [cytosol] + ATP [cytosol] + ala-L-asp-L [extracellular] -> Phosphate [cytosol] + ala-L-asp-L [cytosol] + H+ [cytosol] + ADP [cytosol] | several | 3.6.3.23, 3.A.1.5.- | AAA028I14_CDS_823 or AAA028I14_CDS_825 | -
Dipeptide transport via ABC system (ala-gln) | H2O [cytosol] + ATP [cytosol] + Ala-Gln [extracellular] -> Phosphate [cytosol] + Ala-Gln [cytosol] + H+ [cytosol] + ADP [cytosol] | several | 3.6.3.23, 3.A.1.5.- | AAA028I14_CDS_823 or AAA028I14_CDS_825 | -
L-Isoleucine-ABC transport | H2O [cytosol] + ATP [cytosol] + L-Isoleucine [extracellular] -> Phosphate [cytosol] + H+ [cytosol] + ADP [cytosol] + L-Isoleucine [cytosol] | several | 3.6.3.22 | AAA028I14_CDS_1113 or AAA028I14_CDS_1115 or AAA028I14_CDS_1117 or AAA028I14_CDS_1116 or AAA028I14_CDS_1114 | -
Ammonia transport via diffusion | NH3 [extracellular] <-> NH3 [cytosol] | several | - | AAA028I14_CDS_1350 or AAA028I14_CDS_1312 | -
L-Leucine-ABC transport | H2O [cytosol] + L-Leucine [extracellular] + ATP [cytosol] -> Phosphate [cytosol] + L-Leucine [cytosol] + H+ [cytosol] + ADP [cytosol] | several | 3.6.3.22 | AAA028I14_CDS_1113 or AAA028I14_CDS_1115 or AAA028I14_CDS_1117 or AAA028I14_CDS_1116 or AAA028I14_CDS_1114 | -
Hypoxanthine ion-coupled transport | HYXN [extracellular] + H+ [extracellular] <-> HYXN [cytosol] + H+ [cytosol] | several | - | AAA028I14_CDS_1554 | -
Dipeptide transport via ABC system (gly-glu) | gly-glu-L [extracellular] + H2O [cytosol] + ATP [cytosol] -> gly-glu-L [cytosol] + Phosphate [cytosol] + H+ [cytosol] + ADP [cytosol] | several | - | AAA028I14_CDS_823 or AAA028I14_CDS_825 | -
Dipeptide transport via ABC system (gly-gln) | Gly-Gln [extracellular] + H2O [cytosol] + ATP [cytosol] -> Phosphate [cytosol] + Gly-Gln [cytosol] + H+ [cytosol] + ADP [cytosol] | several | 3.6.3.23, 3.A.1.5.- | AAA028I14_CDS_823 or AAA028I14_CDS_825 | -
Dipeptide transport via ABC system (gly-asn) | gly-asn-L [extracellular] + H2O [cytosol] + ATP [cytosol] -> Phosphate [cytosol] + H+ [cytosol] + ADP [cytosol] + gly-asn-L [cytosol] | several | 3.A.1.5.- | AAA028I14_CDS_823 or AAA028I14_CDS_825 | -
cytosine transport in via proton symport | Cytosine [extracellular] + H+ [extracellular] <-> Cytosine [cytosol] + H+ [cytosol] | several | - | AAA028I14_CDS_1263 | -
Dipeptide transport via ABC system (ala-gly) | L-alanylglycine [extracellular] + H2O [cytosol] + ATP [cytosol] -> L-alanylglycine [cytosol] + Phosphate [cytosol] + H+ [cytosol] + ADP [cytosol] | several | 3.6.3.23, 3.A.1.5.- | AAA028I14_CDS_823 or AAA028I14_CDS_825 | -
Thiamine transport in via proton symport | Thiamin [extracellular] + H+ [extracellular] <-> Thiamin [cytosol] + H+ [cytosol] | several | - | AAA028I14_CDS_1263 | -
Proton sodium antiport | Na+ [extracellular] + H+ [cytosol] <-> H+ [extracellular] + Na+ [cytosol] | several | - | AAA028I14_CDS_1262 | -
Dipeptide transport via ABC system (gly-met) | Gly-Met [extracellular] + H2O [cytosol] + ATP [cytosol] -> Gly-Met [cytosol] + Phosphate [cytosol] + H+ [cytosol] + ADP [cytosol] | several | 3.6.3.23, 3.A.1.5.- | AAA028I14_CDS_823 or AAA028I14_CDS_825 | -
Uracil ion-coupled transport | H+ [extracellular] + Uracil [extracellular] <-> Uracil [cytosol] + H+ [cytosol] | several | 2.A.40.-.- | AAA028I14_CDS_1271 or AAA028I14_CDS_1263 | -
Gly-Phe ABC transporters | Gly-Phe [extracellular] + H2O [cytosol] + ATP [cytosol] -> Phosphate [cytosol] + Gly-Phe [cytosol] + ADP [cytosol] | several | 3.A.1.5.- | AAA028I14_CDS_823 or AAA028I14_CDS_825 | -
Dipeptide transport via ABC system (ala-thr) | H2O [cytosol] + ala-L-Thr-L [extracellular] + ATP [cytosol] -> Phosphate [cytosol] + ala-L-Thr-L [cytosol] + H+ [cytosol] + ADP [cytosol] | several | 3.A.1.5.- | AAA028I14_CDS_823 or AAA028I14_CDS_825 | -
Dipeptide transport via ABC system (gly-pro-L) | H2O [cytosol] + gly-pro-L [extracellular] + ATP [cytosol] -> Phosphate [cytosol] + H+ [cytosol] + gly-pro-L [cytosol] + ADP [cytosol] | several | 3.A.1.5.- | AAA028I14_CDS_823 or AAA028I14_CDS_825 | -
allantoin transport in via proton symport | H+ [extracellular] + Allantoin [extracellular] <-> Allantoin [cytosol] + H+ [cytosol] | several | - | AAA028I14_CDS_1263 | -
hydrogenase (ubiquinone-8: 2 protons) | H2 [cytosol] + 2 H+ [cytosol] + Ubiquinone-8 [cytosol] -> Ubiquinol-8 [cytosol] + 2 H+ [extracellular] | several | 1.18.99.1 | AAA028I14_CDS_1362 and unknown genes | -